Pathway: Thiamine metabolism - Bacillus amyloliquefaciens LFB112
KEGG pathway bamf00730
Organism: Bacillus amyloliquefaciens LFB112 (Prokaryotes > Bacteria > Bacilli > Bacillus)
Genes are placed on KEGG's reference pathway by orthology. The organism may not use every step.
Class: Metabolism > Metabolism of cofactors and vitamins

Thiamine biosynthesis, prokaryotes, AIR (+ DXP/glycine) => TMP/TPP (module M00895, complete in this genome):
(1) Sulfur-carrier protein => Adenylyl-[sulfur-carrier protein]. Sulfur-carrier protein + ATP <=> Adenylyl-[sulfur-carrier protein] + Diphosphate (R07459, EC 2.7.7.73). Catalysed by sulfur carrier protein ThiS adenylyltransferase: U722_05970.
(2) Adenylyl-[sulfur-carrier protein] => Thiocarboxy-[sulfur-carrier protein]. [Enzyme]-S-sulfanylcysteine + Adenylyl-[sulfur-carrier protein] + Reduced acceptor <=> AMP + Thiocarboxy-[sulfur-carrier protein] + [Enzyme]-cysteine + Acceptor (R07461, EC 2.8.1.4). Catalysed by tRNA uracil 4-sulfurtransferase: U722_14370.
(3) New starting compound: Glycine => Iminoglycine. Glycine + Oxygen <=> Iminoglycine + Hydrogen peroxide (R07463, EC 1.4.3.19). Catalysed by glycine oxidase: U722_05955.
(4) 1-Deoxy-D-xylulose 5-phosphate + Iminoglycine + Thiocarboxy-[sulfur-carrier protein] => 2-[(2R,5Z)-2-Carboxy-4-methylthiazol-5(2H)-ylidene]ethyl phosphate. 1-Deoxy-D-xylulose 5-phosphate + Iminoglycine + Thiocarboxy-[sulfur-carrier protein] <=> 2-[(2R,5Z)-2-Carboxy-4-methylthiazol-5(2H)-ylidene]ethyl phosphate + Sulfur-carrier protein + 2 H2O (R10247, EC 2.8.1.10). Catalysed by thiazole synthase: U722_05965.
(5) 2-[(2R,5Z)-2-Carboxy-4-methylthiazol-5(2H)-ylidene]ethyl phosphate <=> 2-(2-Carboxy-4-methylthiazol-5-yl)ethyl phosphate (R09977, EC 5.3.99.10). Catalysed by thiazole tautomerase (transcriptional regulator TenI): U722_05950.
(6) New starting compound: Aminoimidazole ribotide => 4-Amino-2-methyl-5-(phosphooxymethyl)pyrimidine. Aminoimidazole ribotide + S-Adenosyl-L-methionine <=> 4-Amino-2-methyl-5-(phosphooxymethyl)pyrimidine + 5'-Deoxyadenosine + L-Methionine + Formate + CO (R03472, EC 4.1.99.17). Catalysed by phosphomethylpyrimidine synthase: U722_04530.
(7) 4-Amino-2-methyl-5-(phosphooxymethyl)pyrimidine => 4-Amino-5-hydroxymethyl-2-methylpyrimidine diphosphate. ATP + 4-Amino-2-methyl-5-(phosphooxymethyl)pyrimidine <=> ADP + 4-Amino-5-hydroxymethyl-2-methylpyrimidine diphosphate (R04509, EC 2.7.4.7). Catalysed by hydroxymethylpyrimidine/phosphomethylpyrimidine kinase: U722_05975.
(8) 4-Amino-5-hydroxymethyl-2-methylpyrimidine diphosphate + 2-(2-Carboxy-4-methylthiazol-5-yl)ethyl phosphate => Thiamin monophosphate. 4-Amino-5-hydroxymethyl-2-methylpyrimidine diphosphate + 2-(2-Carboxy-4-methylthiazol-5-yl)ethyl phosphate <=> Thiamin monophosphate + Diphosphate + CO2 (R10712, EC 2.5.1.3). Catalysed by thiamine-phosphate pyrophosphorylase: thiE (U722_18935).
(9) Thiamin monophosphate => Thiamin diphosphate. ATP + Thiamin monophosphate <=> ADP + Thiamin diphosphate (R00617, EC 2.7.4.16). Catalysed by thiamine-monophosphate kinase: U722_03155.

Thiamine salvage pathway, HMP/HET => TMP (module M00899, complete in this genome):
(1) 5-(2-Hydroxyethyl)-4-methylthiazole => 4-Methyl-5-(2-phosphooxyethyl)thiazole. ATP + 5-(2-Hydroxyethyl)-4-methylthiazole <=> ADP + 4-Methyl-5-(2-phosphooxyethyl)thiazole (R04448, EC 2.7.1.50). Catalysed by hydroxyethylthiazole kinase: U722_18940.
(2) New starting compound: 4-Amino-5-hydroxymethyl-2-methylpyrimidine => 4-Amino-2-methyl-5-(phosphooxymethyl)pyrimidine. ATP + 4-Amino-5-hydroxymethyl-2-methylpyrimidine <=> ADP + 4-Amino-2-methyl-5-(phosphooxymethyl)pyrimidine (R03471, EC 2.7.1.49). Catalysed by hydroxymethylpyrimidine/phosphomethylpyrimidine kinase: U722_05975.
(3) 4-Amino-2-methyl-5-(phosphooxymethyl)pyrimidine => 4-Amino-5-hydroxymethyl-2-methylpyrimidine diphosphate. Reaction R04509 (U722_05975), as in step 7 of module M00895.
(4) 4-Amino-5-hydroxymethyl-2-methylpyrimidine diphosphate + 4-Methyl-5-(2-phosphooxyethyl)thiazole => Thiamin monophosphate. 4-Amino-5-hydroxymethyl-2-methylpyrimidine diphosphate + 4-Methyl-5-(2-phosphooxyethyl)thiazole <=> Diphosphate + Thiamin monophosphate (R03223, EC 2.5.1.3). Catalysed by thiamine-phosphate pyrophosphorylase: thiE.

Further reactions:
* Thiamin monophosphate => Thiamine. Thiamin monophosphate + H2O <=> Thiamine + Orthophosphate (R02135, EC 3.1.3.1, 3.1.3.100). Catalysed by alkaline phosphatase: U722_04880; ribosome biogenesis GTPase / thiamine phosphate phosphatase: U722_08285.
* Thiamine => Thiamin diphosphate. ATP + Thiamine <=> AMP + Thiamin diphosphate (R00619, EC 2.7.6.2). Catalysed by thiamine pyrophosphokinase: U722_08295.
* Thiamin diphosphate => Thiamin monophosphate. Thiamin diphosphate + H2O <=> Thiamin monophosphate + Orthophosphate (R00615, EC 3.6.1.-). Catalysed by ribosome biogenesis GTPase / thiamine phosphate phosphatase: U722_08285.
* Thiamin diphosphate => Thiamin triphosphate. Thiamin diphosphate + ADP <=> Thiamin triphosphate + AMP (R11319, EC 2.7.4.3). Catalysed by adenylate kinase: U722_00820.
* Thiamine => 4-Amino-5-hydroxymethyl-2-methylpyrimidine + 5-(2-Hydroxyethyl)-4-methylthiazole. Thiamine + H2O <=> 4-Amino-5-hydroxymethyl-2-methylpyrimidine + 5-(2-Hydroxyethyl)-4-methylthiazole + H+ (R02133, EC 3.5.99.2). Catalysed by thiaminase (transcriptional activator TenA): U722_05945.
* N-Formyl-4-amino-5-aminomethyl-2-methylpyrimidine => 4-Amino-5-aminomethyl-2-methylpyrimidine. N-Formyl-4-amino-5-aminomethyl-2-methylpyrimidine + H2O <=> 4-Amino-5-aminomethyl-2-methylpyrimidine + Formate (R11313, EC 3.5.1.-). Catalysed by formylaminopyrimidine deformylase: U722_08060.
* 4-Amino-5-aminomethyl-2-methylpyrimidine => 4-Amino-5-hydroxymethyl-2-methylpyrimidine. 4-Amino-5-aminomethyl-2-methylpyrimidine + H2O <=> 4-Amino-5-hydroxymethyl-2-methylpyrimidine + Ammonia (R09993, EC 3.5.99.2). Catalysed by thiaminase (transcriptional activator TenA): U722_05945.
* D-Glyceraldehyde 3-phosphate + Pyruvate => 1-Deoxy-D-xylulose 5-phosphate. Pyruvate + D-Glyceraldehyde 3-phosphate <=> 1-Deoxy-D-xylulose 5-phosphate + CO2 (R05636, EC 2.2.1.7). Catalysed by 1-deoxy-D-xylulose-5-phosphate synthase: U722_12315.
* [Enzyme]-cysteine + L-Cysteine => [Enzyme]-S-sulfanylcysteine. [Enzyme]-cysteine + L-Cysteine <=> [Enzyme]-S-sulfanylcysteine + L-Alanine (R07460, EC 2.8.1.7). Catalysed by cysteine desulfurase: U722_13355, U722_13520, U722_14375.

Modules complete in this genome:
* Thiamine salvage pathway, HMP/HET => TMP (M00899)
* Thiamine biosynthesis, prokaryotes, AIR (+ DXP/glycine) => TMP/TPP (M00895)
